One subsystem of Generated by homology with MetaCyc database (JunGeng/Microbiota-D3), a genome-scale metabolic model of Parabacteroides merdae ATCC 43184: 4 reactions and 5 genes.

- 2-phospho-D-glycerate <=> 3-phospho-D-glycerate in the system. 2,3-bisphosphoglycerate-independent phosphoglycerate mutase;2,3-bisphosphoglycerate-dependent phosphoglycerate mutase;cofactor-independent phosphoglycerate mutase (EC 5.4.2.12), encoded by gpmI or DY317_RS03850.
- 2-phospho-D-glycerate <=> phosphoenolpyruvate + H2O in the system. enolase;phosphoglycerate enolase;phosphopyruvate hydratase (EC 4.2.1.11), encoded by eno.
- ADP + phosphoenolpyruvate + H+ => ATP + pyruvate in the system. pyruvate kinase (EC 2.7.1.40), encoded by pyk.
- CoA + NAD+ + pyruvate => acetyl-CoA + CO2 + NADH in the system. pyruvate dehydrogenase, encoded by lpdA or lpdA.

Subsystem: photosynthetic 3-hydroxybutanoate biosynthesis (engineered)